Fatty acid oxidation in Bacillus cereus HuB4 4
Subsystem of AGORA2 Bacillus cereus HuB4 4, a genome-scale metabolic model of Bacillus cereus HuB4 4, version 2.01. It holds 15 reactions and 26 genes.

- Acetyl-CoA + Butanoyl-CoA <=> 3-Oxohexanoyl-CoA + CoA in the cytosol. acetyl-CoA C-acyltransferase (butanoyl-CoA) (r) (EC 2.3.1.16), encoded by IGM_RS29845 or (IGM_RS19775 or IGM_RS27685 or IGM_RS22180) or (WP_016077381.1 or IGM_RS27685 or WP_014894857.1 or IGM_RS19775 or WP_001206339.1 or IGM_RS22180 or WP_016098932.1).
- Acetyl-CoA + Hexanoyl-CoA (n-C6:0CoA) <=> 3-Oxooctanoyl-CoA + CoA in the cytosol. acetyl-CoA C-acyltransferase (hexanoyl-CoA) (r) (EC 2.3.1.16), encoded by IGM_RS29845 or (IGM_RS22180 or IGM_RS19775 or IGM_RS27685).
- Acetyl-CoA + Octanoyl-CoA (n-C8:0CoA) <=> 3-Oxodecanoyl-CoA + CoA in the cytosol. acetyl-CoA C-acyltransferase (octanoyl-CoA) (r) (EC 2.3.1.16), encoded by IGM_RS29845 or (IGM_RS19775 or IGM_RS27685 or IGM_RS22180).
- Acetyl-CoA + Decanoyl-CoA (n-C10:0CoA) <=> 3-Oxododecanoyl-CoA + CoA in the cytosol. acetyl-CoA C-acyltransferase (decanoyl-CoA) (r) (EC 2.3.1.16), encoded by IGM_RS29845 or (IGM_RS19775 or IGM_RS27685 or IGM_RS22180).
- Acetyl-CoA + Dodecanoyl-CoA (n-C12:0CoA) <=> 3-Oxotetradecanoyl-CoA + CoA in the cytosol. acetyl-CoA C-acyltransferase (dodecanoyl-CoA) (r) (EC 2.3.1.16), encoded by IGM_RS29845 or (IGM_RS19775 or IGM_RS27685 or IGM_RS22180).
- Acetyl-CoA + Tetradecanoyl-CoA (n-C14:0CoA) <=> 3-oxopalmitoyl-CoA(4-) + CoA in the cytosol. acetyl-CoA C-acyltransferase (tetradecanoyl-CoA) (r) (EC 2.3.1.16), encoded by IGM_RS29845 or (IGM_RS22180 or IGM_RS19775 or IGM_RS27685).
- H2O + O-Acylcarnitine <=> R total + L-Carnitine + H+ in the cytosol. O-Acylcarnitine acylhydrolase, encoded by IGM_RS18505 or WP_016098743.1.
- Acetyl-CoA + ATP + Bicarbonate => ADP + H+ + Malonyl-CoA + phosphate in the cytosol. Acetyl Coenzyme A Carboxylase (EC 6.4.1.2), encoded by IGM_RS02065 or IGM_RS02660.
- acyl carrier protein + Malonyl-CoA <=> CoA + Malonyl-[acyl-carrier protein] in the cytosol. Malonyl Coenzyme A-Acp Transacylase (EC 2.3.1.85), encoded by IGM_RS21020 or WP_000515908.1.
- Malonate + Acetyl-ACP <=> Acetate + Malonyl-[acyl-carrier protein] in the cytosol. acetyl-[acyl-carrier-protein]: malonateS-[acyl-carrier-protein]transferase, encoded by WP_000581388.1.
- acyl carrier protein + Acetyl-CoA <=> Acetyl-ACP + CoA in the cytosol. Acetyl Coenzyme A Acp Transacylase (EC 2.3.1.38), encoded by IGM_RS06310 and (IGM_RS06305 or IGM_RS11100).
- (S)-3-Hydroxyacyl-CoA + NAD+ <=> 3-Oxoacyl-CoA + H+ + NADH in the cytosol. (3S)-3-Hydroxyacyl-CoA:NAD+ oxidoreductase, encoded by WP_000486371.1 or IGM_RS27690.
- NADP+ + (R)-3-Hydroxyacyl-CoA <=> 3-Oxoacyl-CoA + H+ + NADPH in the cytosol. (3R)-3-Hydroxyacyl-CoA:NADP+ oxidoreductase, encoded by IGM_RS07005 or WP_000250407.1.
- 3-Hydroxybutanoyl-CoA + NADP+ <=> Acetoacetyl-CoA + 2 H+ + NADPH in the cytosol. (S)-3-Hydroxybutanoyl-CoA:NADP+ oxidoreductase, encoded by WP_000538874.1 or IGM_RS29840.
- O2 + Palmitoyl-CoA (n-C16:0CoA) + All-trans-Retinol => Retinyl Palmitate + CoA + H2O in the cytosol. Palmitoyl-CoA:retinol O-acyltransferase, encoded by IGM_RS30050 or WP_000067215.1.

Genes: WP_000581388.1, IGM_RS29845, IGM_RS19775, IGM_RS27685, IGM_RS22180, WP_016077381.1, WP_014894857.1, WP_001206339.1, WP_016098932.1, IGM_RS18505, WP_016098743.1, IGM_RS02065, IGM_RS02660, IGM_RS06310, IGM_RS06305, IGM_RS11100, WP_000486371.1, IGM_RS27690, IGM_RS07005, WP_000250407.1, WP_000538874.1, IGM_RS29840, IGM_RS21020, WP_000515908.1, IGM_RS30050, WP_000067215.1